One subsystem of Path2Models BMID000000142671, a genome-scale metabolic model of Bacillus subtilis BEST7613: 7 reactions and 23 genes.
The model assigns no subsystems; reactions are grouped by the KEGG pathway of their KEGG reaction, so a group may be only a fragment of its pathway. Arrows are two-way because the pipeline did not curate directions.

1. L-Glutamine amidohydrolase, EC 1.4.1.13, 1.4.7.1, 3.5.1.2, 3.5.1.38, 4.3.3.6, 6.3.5.4, 6.3.5.5
   H2O + L-glutamine zwitterion <=> NH4(+) + L-glutamate  (intracellular)
   Genes: BEST7613_0242 or BEST7613_2792 or BEST7613_3198 or BEST7613_1839 or BEST7613_3462 or BEST7613_5833
   KEGG R00256

2. L-glutamate:NAD+ oxidoreductase (deaminating), EC 1.4.1.2, 1.4.1.3, 1.4.1.4
   H2O + NAD(+) + L-glutamate <=> H(+) + NADH(2-) + NH4(+) + 2-oxoglutarate  (intracellular)
   Genes: BEST7613_3849 or BEST7613_6930 or BEST7613_4717 or BEST7613_0622 or BEST7613_0947 or BEST7613_1552 or BEST7613_3567 or BEST7613_3568 or BEST7613_3787 or BEST7613_5459
   KEGG R00243

3. L-Glutamate:NADP+ oxidoreductase (deaminating), EC 1.4.1.13, 1.4.1.2, 1.4.1.3, 1.4.1.4
   H2O + NADP(+) + L-glutamate <=> H(+) + NH4(+) + 2-oxoglutarate + NADPH  (intracellular)
   Genes: BEST7613_4717 or BEST7613_0622 or BEST7613_0947 or BEST7613_1552 or BEST7613_3567 or BEST7613_3568 or BEST7613_3787 or BEST7613_3849 or BEST7613_5459 or BEST7613_6930
   KEGG R00248

4. D-Glutamine amidohydrolase, EC 3.5.1.2, 3.5.1.35, 3.5.1.38
   NH4(+) + D-glutamate <=> D-glutamine + H2O  (intracellular)
   Genes: BEST7613_0242 or BEST7613_2792 or BEST7613_3198
   KEGG R01579

5. glutamate racemase, EC 5.1.1.3
   L-glutamate <=> D-glutamate  (intracellular)
   Genes: BEST7613_2606 or BEST7613_4178 or BEST7613_5157
   KEGG R00260

6. UDP-N-acetylmuramoyl-L-alanine:D-glutamate ligase(ADP-forming), EC 6.3.2.9
   H(+) + ADP + phosphate + UDP-N-acetylmuramoyl-L-alanyl-D-glutamate(4-) <=> UDP-N-acetylmuramoyl-L-alaninate(3-) + ATP + D-glutamate  (intracellular)
   Genes: BEST7613_2532 or BEST7613_3236
   KEGG R02783

7. UDP-N-acetylmuramate:L-alanine ligase (ADP-forming), EC 6.3.2.8
   H(+) + UDP-N-acetylmuramoyl-L-alaninate(3-) + ADP + phosphate <=> ATP + L-alanine zwitterion + UDP-N-acetyl-alpha-D-muramate  (intracellular)
   Genes: BEST7613_4574 or BEST7613_5300
   KEGG R03193

Subsystem: D-Glutamine and D-glutamate metabolism